Organism: Rattus norvegicus
Category: Metabolic

Summary
A triglyceride (TG, triacylglycerol, TAG, or triacylglyceride) is an ester derived from glycerol and three fatty acids. Triglycerides are the main constituents of body fat in humans and other animals, as well as vegetable fat. They are also present in the blood to enable the bidirectional transference of adipose fat and blood glucose from the liver, and are a major component of human skin oils (Wikipedia). De novo biosynthesis of triglycerides is also known as the phosphatidic acid pathway, and it is mainly associated with the liver and adipose tissue. All membrane-localized enzymes are coloured dark green in the image. First, dihydroxyacetone phosphate (or glycerone phosphate) from glycolysis is used by the cytosolic enzyme glycerol-3-phosphate dehydrogenase [NAD(+)] to synthesize sn-glycerol 3-phosphate. Second, the mitochondrial outer membrane enzyme glycerol-3-phosphate acyltransferase esterifies an acyl-group to the sn-1 position of sn-glycerol 3-phosphate to form 1-acyl-sn-glycerol 3-phosphate (lysophosphatidic acid or LPA). The next three steps are localized to the endoplasmic reticulum membrane. The enzyme 1-acyl-sn-glycerol-3-phosphate acyltransferase converts LPA into phosphatidic acid (1,2-diacyl-sn-glycerol 3-phosphate) by esterifying an acyl-group to the sn-2 position of the glycerol backbone. Next, magnesium-dependent phosphatidate phosphatase catalyzes the conversion of phosphatidic acid into diacylglycerol. Last, the enzyme diacylglycerol O-acyltransferase synthesizes triacylglycerol from diacylglycerol and a fatty acyl-CoA.

Steps
1. NADH + Dihydroxyacetone phosphate + Hydrogen Ion => NAD + Glycerol 3-phosphate; catalysed by Glycerol-3-phosphate dehydrogenase [NAD(+)], cytoplasmic (Gpd1l)
2. Anteisoheneicosanoyl-CoA + Glycerol 3-phosphate => Coenzyme A + LPA(a-21:0/0:0); catalysed by Glycerol-3-phosphate acyltransferase 2, mitochondrial (Gpat2)
3. Transport: LPA(a-21:0/0:0) [Mitochondrial Outer Membrane] => LPA(a-21:0/0:0) [Endoplasmic Reticulum Membrane]
4. Isohexadecanoyl-CoA + LPA(a-21:0/0:0) => Coenzyme A + PA(a-21:0/i-16:0); catalysed by 1-acylglycerol-3-phosphate O-acyltransferase 1
5. Water + PA(a-21:0/i-16:0) => DG(a-21:0/i-16:0/0:0) + Phosphate; catalysed by Lipin 2
6. Isononadecanoyl-CoA + DG(a-21:0/i-16:0/0:0) => Coenzyme A + TG(a-21:0/i-16:0/i-19:0); catalysed by Diacylglycerol O-acyltransferase (Dgat1)

Linked pathways
Glycolysis via Dihydroxyacetone phosphate

Proteins
Glycerol-3-phosphate dehydrogenase [NAD(+)] (Gpd1l, D3ZAP9); Glycerol-3-phosphate acyltransferase 2, mitochondrial (Gpat2, D3ZI76); 1-acylglycerol-3-phosphate O-acyltransferase 1; Lipin 2; Diacylglycerol O-acyltransferase 1 (Dgat1, Q9ERM3)

Metabolites
Anteisoheneicosanoyl-CoA; Coenzyme A; DG(a-21:0/i-16:0/0:0); Dihydroxyacetone phosphate; Glycerol 3-phosphate; Hydrogen Ion; Isohexadecanoyl-CoA; Isononadecanoyl-CoA; LPA(a-21:0/0:0); NAD; NADH; PA(a-21:0/i-16:0); Phosphate; TG(a-21:0/i-16:0/i-19:0); Water

Pathway: De Novo Triacylglycerol Biosynthesis TG(a-21:0/i-16:0/i-19:0) (SMP0106927, PW107968)